Cardiolipin Biosynthesis CL(a-13:0/i-14:0/i-24:0/i-21:0) (SMP0046219, PW047125)

Organism: Homo sapiens
Category: Disease

Summary:
Cardiolipin (CL) is an important component of the inner mitochondrial membrane where it constitutes about 20% of the total lipid composition. It is essential for the optimal function of numerous enzymes that are involved in mitochondrial energy metabolism. (Wikipedia) Cardiolipin biosynthesis occurs mainly in the mitochondria, but there also exists an alternative synthesis route for CDP-diacylglycerol that takes place in the endoplasmic reticulum. This second route may supplement this pathway. All membrane-localized enzymes are coloured dark green in the image. First, dihydroxyacetone phosphate (or glycerone phosphate) from glycolysis is used by the cytosolic enzyme glycerol-3-phosphate dehydrogenase [NAD(+)] to synthesize sn-glycerol 3-phosphate. Second, the mitochondrial outer membrane enzyme glycerol-3-phosphate acyltransferase esterifies an acyl-group to the sn-1 position of sn-glycerol 3-phosphate to form 1-acyl-sn-glycerol 3-phosphate (lysophosphatidic acid or LPA). Third, the enzyme 1-acyl-sn-glycerol-3-phosphate acyltransferase converts LPA into phosphatidic acid (PA or 1,2-diacyl-sn-glycerol 3-phosphate) by esterifying an acyl-group to the sn-2 position of the glycerol backbone. PA is then transferred to the inner mitochondrial membrane to continue cardiolipin synthesis. Fourth, magnesium-dependent phosphatidate cytidylyltransferase catalyzes the conversion of PA into CDP-diacylglycerol. Fifth, CDP-diacylglycerol--glycerol-3-phosphate 3-phosphatidyltransferase synthesizes phosphatidylglycerophosphate (PGP). Sixth, phosphatidylglycerophosphatase and protein-tyrosine phosphatase dephosphorylates PGP to form phosphatidylglycerol (PG). Last, cardiolipin synthase catalyzes the synthesis of cardiolipin by transferring a phosphatidyl group from a second CDP-diacylglycerol to PG. It requires a divalent metal cation cofactor. Newly synthesized cardiolipins undergo remodeling, a process carried out by the enzyme tafazzin. A mutated tafazzin gene disrupts this post-synthetic remodeling and causes Barth syndrome (BTHS), an X-linked human disease (PMID: 16973164). BTHS patients seem to lack acyl specificity and consequently, many potential cardiolipin species can exist (PMID: 16226238).

Proteins:
Phosphatidate cytidylyltransferase 2 (CDS2, O95674); Cardiolipin synthase (CRLS1, Q9UJA2); CDP-diacylglycerol--glycerol-3-phosphate 3-phosphatidyltransferase, mitochondrial (PGS1, Q32NB8); Glycerol-3-phosphate acyltransferase 1, mitochondrial (GPAM, Q9HCL2); Glycerol-3-phosphate dehydrogenase [NAD(+)], cytoplasmic (GPD1, P21695); Phosphatidylglycerophosphatase and protein-tyrosine phosphatase 1 (PTPMT1, Q8WUK0); 1-acyl-sn-glycerol-3-phosphate acyltransferase epsilon (AGPAT5, Q9NUQ2)

Metabolites:
Anteisotridecanoyl-CoA; CDP-DG(a-13:0/i-14:0); CDP-DG(i-24:0/i-21:0); CL(a-13:0/i-14:0/i-24:0/i-21:0); Coenzyme A; Cytidine monophosphate; Cytidine triphosphate; Dihydroxyacetone phosphate; Glycerol 3-phosphate; Hydrogen Ion; Isotetradecanoyl-CoA; LPA(a-13:0/0:0); NAD; NADH; PA(a-13:0/i-14:0); PG(a-13:0/i-14:0); PGP(a-13:0/i-14:0); Phosphate; Pyrophosphate; Water

Reactions:
1. NADH + Dihydroxyacetone phosphate + Hydrogen Ion => NAD + Glycerol 3-phosphate; catalysed by Glycerol-3-phosphate dehydrogenase [NAD(+)], cytoplasmic (GPD1)
2. Anteisotridecanoyl-CoA + Glycerol 3-phosphate => Coenzyme A + LPA(a-13:0/0:0); catalysed by Glycerol-3-phosphate acyltransferase 1, mitochondrial (GPAM)
3. LPA(a-13:0/0:0) + Isotetradecanoyl-CoA => Coenzyme A + PA(a-13:0/i-14:0); catalysed by 1-acyl-sn-glycerol-3-phosphate acyltransferase epsilon (AGPAT5)
4. Cytidine triphosphate + PA(a-13:0/i-14:0) => CDP-DG(a-13:0/i-14:0) + Pyrophosphate; catalysed by Phosphatidate cytidylyltransferase 2 (CDS2); EC 2.7.7.41
5. CDP-DG(a-13:0/i-14:0) + Glycerol 3-phosphate => Cytidine monophosphate + PGP(a-13:0/i-14:0); catalysed by CDP-diacylglycerol--glycerol-3-phosphate 3-phosphatidyltransferase, mitochondrial (PGS1); EC 2.7.8.5
6. Water + PGP(a-13:0/i-14:0) => PG(a-13:0/i-14:0) + Phosphate; catalysed by Phosphatidylglycerophosphatase and protein-tyrosine phosphatase 1 (PTPMT1)
7. CDP-DG(i-24:0/i-21:0) + PG(a-13:0/i-14:0) => CL(a-13:0/i-14:0/i-24:0/i-21:0) + Cytidine monophosphate; catalysed by Cardiolipin synthase (CRLS1)

Linked pathways:
Glycolysis via Dihydroxyacetone phosphate

References:
PMID 16678169, PMID 21173190, PMID 22409430, PMID 18238778, PMID 16460752, PMID 24549054, PMID 7772607, PMID 14702039, PMID 17974005